One subsystem of AGORA2 Mycobacterium abscessus 5S 0304, a genome-scale metabolic model of Mycobacterium abscessus 5S 0304, version 2.01: 23 reactions and 28 genes.
Reactions are grouped by the subsystem they have in other AGORA2 strains.

- 5-Deoxyadenosine + H2O → 5-deoxyribose + Adenine in the cytoplasm. 5-deoxyadenosine nuclosidase, no gene assigned.
- N-acetyl-L-glutamate(2-) + ATP → N-acetyl-L-gamma-glutamyl phosphate(3-) + ADP in the cytoplasm. acetylglutamate kinase (EC 2.7.2.8), encoded by 1001728.3.1146_19_1.peg.
- trans-Aconitate + S-Adenosyl-L-methionine → E-3-carboxy-2-pentenedioate 6-methyl ester + S-Adenosyl-L-homocysteine in the cytoplasm. Trans-aconitate methyltransferase (EC 2.1.1.144), encoded by HJ82_RS17045.
- N(2)-acetyl-L-ornithine + 2-Oxoglutarate ⇌ 2-acetamido-5-oxopentanoate + L-glutamate in the cytoplasm. acetylornithine transaminase (EC 2.6.1.11), encoded by 1001728.3.1145_7.peg.
- ATP + L-glutamate → ADP + L-Glutamate 5-phosphate in the cytoplasm. glutamate 5-kinase (EC 2.7.2.11), encoded by 1001728.3.592.peg.
- L-Glutamate 5-phosphate + H+ + NADPH ⇌ L-Glutamate 5-semialdehyde + NADP+ + phosphate in the cytoplasm. Glutamate-5-semialdehyde dehydrogenase, reversible (EC 1.2.1.41), encoded by 1001728.3.597.peg.
- Allophanate + H2O + 3 H+ → 2 CO2 + 2 Ammonium in the cytoplasm. allophanate hydrolase (EC 3.5.1.54), encoded by HJ82_RS22815 or (HJ82_RS07385 and HJ82_RS07380).
- 4-Guanidinobutanamide + H2O → 4-Guanidinobutanoate + Ammonium in the cytoplasm. amidase (EC 3.5.1.4), encoded by HJ82_RS17180.
- H2O + 2-Phenylacetamide → Ammonium + phenylacetate in the cytoplasm. amidase (EC 3.5.1.4), encoded by HJ82_RS17180.
- Acetamide + H2O → Acetate + Ammonium in the cytoplasm. amidase (EC 3.5.1.4), encoded by HJ82_RS17180.
- Acrylamide + H2O → acrylate + Ammonium in the cytoplasm. amidase (EC 3.5.1.4), encoded by HJ82_RS17180.
- L-arginine + H2O → L-citrulline + Ammonium in the cytoplasm. Arginine deiminase (EC 3.5.3.6), encoded by HJ82_RS25070.
- L-arginine + H+ → agmatinium(2+) + CO2 in the cytoplasm. arginine decarboxylase (EC 4.1.1.19), encoded by HJ82_RS18770.
- agmatinium(2+) + H2O → N-Carbamoylputrescine + Ammonium in the cytoplasm. Agmantine deiminase (EC 3.5.3.12), encoded by HJ82_RS18710 or HJ82_RS02290.
- 2-Oxoglutarate + erythro-4-hydroxy-L-glutamate(1-) → 4-hydroxy-2-oxoglutarate(2-) + L-glutamate in the cytoplasm. L-Erythro-4-Hydroxyglutamate:2-Oxoglutarate Aminotransferase (EC 2.6.1.1), encoded by HJ82_RS03975 or HJ82_RS12870 or HJ82_RS01130 or HJ82_RS11590.
- 5-Methylthioadenosine + phosphate → 5-Methylthio-5-deoxy-D-ribose 1-phosphate + Adenine in the cytoplasm. 5-Methylthioadenosine Phosphorylase (EC 2.4.2.28), encoded by HJ82_RS09385.
- 5-Methylthio-D-ribose + ATP → 5-Methylthio-5-deoxy-D-ribose 1-phosphate + ADP + H+ in the cytoplasm. 5-methylthioribose kinase (EC 2.7.1.100), encoded by HJ82_RS03450.
- 2-Oxoglutarate + Ornithine → L-Glutamate 5-semialdehyde + L-glutamate in the cytoplasm. ornithine transaminase (EC 2.6.1.13), encoded by HJ82_RS10300.
- NADP+ + L-proline ⇌ 1-Pyrroline-5-carboxylate + 2 H+ + NADPH in the cytoplasm. L-ProlineNADP+ 5-oxidoreductase (EC 1.5.1.2), encoded by HJ82_RS09150.
- NAD+ + L-proline → 1-Pyrroline-5-carboxylate + 2 H+ + NADH in the cytoplasm. L-ProlineNAD+ 5-Oxidoreductase (EC 1.5.1.2, 1.5.99.8), encoded by HJ82_RS09150.
- FAD + L-proline → 1-Pyrroline-5-carboxylate + FADH2 + H+ in the cytoplasm. Proline Dehydrogenase (EC 1.5.-.-, 1.5.99.8), encoded by HJ82_RS24000.
- trans-4-hydroxy-L-proline + FAD ⇌ L-1-Pyrroline-3-hydroxy-5-carboxylate + FADH2 + H+ in the cytoplasm. Proline dehydrogenase (trans-4-Hydroxy-L-proline) (EC 1.5.99.8), encoded by HJ82_RS24000.
- H2O + 2 H+ + Urea → CO2 + 2 Ammonium in the cytoplasm. urease (EC 3.5.1.5), encoded by (HJ82_RS19420 and HJ82_RS19425 and HJ82_RS19415) or (HJ82_RS19405 and unknown gene and HJ82_RS19400 and HJ82_RS19410).

Subsystem: Arginine and proline metabolism